53345.74 (emmamglass/PATHGENN): One carbon pool by folate
Organism: Enterococcus durans
12 reactions and 13 genes.
The model file names no subsystems; reactions are grouped by the subsystem or pathway that their identifiers have in BiGG, VMH, KEGG or MetaCyc, so a group may be only a fragment of its pathway.
Identifiers like lpil:LIP_0154 are KEGG genes, often of other species, which seem to stand in for this genome's matching genes.

1. 5-Formyltetrahydrofolate Cyclo-Ligase, EC 6.3.3.2
   5-Formyltetrahydrofolate + ATP -> ADP + Phosphate + 5-10-Methenyltetrahydrofolate  (cytosol)
   Genes: lpil:LIP_0154 or rum:CK1_06990 or edu:LIU_09945

2. Methenyltetrahydrofolate Cyclohydrolase, EC 3.5.4.9
   H+ + 10-Formyltetrahydrofolate <-> 5-10-Methenyltetrahydrofolate + H2O  (cytosol)
   Genes: edu:LIU_05150 or pbk:Back11_04660

3. Methylenetetrahydrofolate Dehydrogenase (Nadp+), EC 1.5.1.5
   NADPH + 5-10-Methenyltetrahydrofolate <-> 5-10-Methylenetetrahydrofolate + NADP  (cytosol)
   Genes: edu:LIU_05150 or pbk:Back11_04660

4. N2-Formyl-N1-(5-phospho-D-ribosyl)glycinamide formyltransferase, EC 2.1.2.2
   2 H+ + Tetrahydrofolate + N-Formyl-GAR <-> GAR + H2O + 5-10-Methenyltetrahydrofolate  (cytosol)
   Genes: edu:LIU_07020

5. Formate--Tetrahydrofolate Ligase, EC 6.3.4.3
   ATP + Formate + Tetrahydrofolate <-> ADP + 10-Formyltetrahydrofolate + Phosphate  (cytosol)
   Genes: edu:LIU_07760 or asac:ATHSA_0965

6. 10-Formyltetrahydrofolate:L-methionyl-tRNA N-formyltransferase, EC 2.1.2.9
   L-Methionyl-tRNA + 10-Formyltetrahydrofolate <-> N-Formylmethionyl-tRNA + H+ + Tetrahydrofolate  (cytosol)
   Genes: edu:LIU_02210 or exm:U719_10860

7. 5,6,7,8-Tetrahydrofolate:Nadp+ Oxidoreductase, EC 1.5.1.3
   Folate + 2 NADPH + 2 H+ <-> 2 NADP + Tetrahydrofolate  (cytosol)
   Genes: thr:TRQ7_05505 or edu:LIU_09970 or edu:LIU_06500

8. 5,6,7,8-tetrahydrofolate:NADP+ oxidoreductase, EC 1.5.1.3
   NADP + Tetrahydrofolate <-> NADPH + H+ + Dihydrofolate  (cytosol)
   Genes: thr:TRQ7_05505 or edu:LIU_09970 or edu:LIU_06500

9. Dihydrofolate:NAD+ oxidoreductase, EC 1.5.1.3
   NAD + Dihydrofolate <-> NADH + H+ + Folate  (cytosol)
   Genes: thr:TRQ7_05505 or edu:LIU_09970 or edu:LIU_06500

10. 5,6,7,8-Tetrahydrofolate:NAD+ oxidoreductase, EC 1.5.1.3
   2 NAD + Tetrahydrofolate <-> 2 NADH + 2 H+ + Folate  (cytosol)
   Genes: thr:TRQ7_05505 or edu:LIU_09970 or edu:LIU_06500

11. Dihydrofolate:NADP+ oxidoreductase, EC 1.5.1.3
   NADP + Dihydrofolate <-> NADPH + H+ + Folate  (cytosol)
   Genes: thr:TRQ7_05505 or edu:LIU_09970 or edu:LIU_06500

12. 5,6,7,8-Tetrahydrofolate:NAD+ oxidoreductase, EC 1.5.1.3
   NADH + H+ + Dihydrofolate <-> NAD + Tetrahydrofolate  (cytosol)
   Genes: thr:TRQ7_05505 or edu:LIU_09970 or edu:LIU_06500